One subsystem of SRR9206510.asm1 (Gibbons-Lab/2021_microbiome_course_data), a genome-scale metabolic model of an organism or community that the file does not name: 8 reactions and 8 genes.
The model file names no subsystems; reactions are grouped by the subsystem or pathway that their identifiers have in BiGG, VMH, KEGG or MetaCyc, so a group may be only a fragment of its pathway.

1. Acyl CoA dehydrogenase  decanoyl CoA, EC 1.3.99.3
   Decanoyl CoA + NAD+ <-> Trans-Dec-2-enoyl-CoA + H+ + NADH  (cytosol)
   Genes: k141_72_278

2. Acyl CoA dehydrogenase  dodecanoyl CoA
   Dodecanoyl CoA n C120CoA + NAD+ <-> H+ + NADH + Trans Dodec 2 enoyl CoA  (cytosol)
   Genes: k141_72_278

3. 3 hydroxyacyl CoA dehydratase  3 hydroxydodecanoyl CoA, EC 4.2.1.17, 4.2.1.74
   (S)-3-Hydroxydodecanoyl-CoA <-> H2O + Trans Dodec 2 enoyl CoA  (cytosol)
   Genes: k141_6_40

4. Acyl-CoA dehydrogenase (hexadecanoyl-CoA)
   NAD+ + Palmitoyl-CoA (n-C16:0CoA) <-> H+ + Trans-Hexadec-2-enoyl-CoA + NADH  (cytosol)
   Genes: k141_72_278

5. 3 hydroxyacyl CoA dehydratase  3 hydroxybutanoyl CoA, EC 4.2.1.150, 4.2.1.17, 4.2.1.55
   S 3 Hydroxybutyryl CoA <-> Crotonoyl-CoA + H2O  (cytosol)
   Genes: k141_6_40

6. Enoyl CoA hydratase  bacterial, EC 4.2.1.17
   2-Methylprop-2-enoyl-CoA + H2O + H+ <-> S 3 Hydroxyisobutyryl CoA C25H38N7O18P3S  (cytosol)
   Genes: k141_6_40

7. 3 hydroxyacyl CoA dehydrogenase
   3-Hydroxy-2-methylpropanoate + NAD+ -> H+ + S Methylmalonate semialdehyde + NADH  (cytosol)

8. B-ketoacyl synthetase (n-C14:0), EC 2.3.1.41
   Acetyl-CoA + 17 H+ + 6 Malonyl CoA + 12 NADPH -> 6 CO2 + 7 CoA + 5 H2O + 12 NADP+ + Tetradecanoate (n-C14:0)  (cytosol)
   Genes: (k141_164_41 and k141_182_67 and k141_43_59 and k141_93_144) or (k141_152_19 and k141_164_41 and k141_182_67 and k141_18_10 and k141_93_144)

Genes: k141_72_278, k141_6_40, k141_164_41, k141_182_67, k141_43_59, k141_93_144, k141_152_19, k141_18_10

Subsystem: Lipids